Cardiolipin Biosynthesis CL(16:0/18:1(11Z)/18:0/18:1(11Z)) (SMP0077358, PW078374)

Organism: Bos taurus
Category: Metabolite Pathway / Metabolic
Propagated by homology from SMP0027161

Description:
Cardiolipin (CL) is an important component of the inner mitochondrial membrane where it constitutes about 20% of the total lipid composition. It is essential for the optimal function of numerous enzymes that are involved in mitochondrial energy metabolism. (Wikipedia) Cardiolipin biosynthesis occurs mainly in the mitochondria, but there also exists an alternative synthesis route for CDP-diacylglycerol that takes place in the endoplasmic reticulum. This second route may supplement this pathway. All membrane-localized enzymes are coloured dark green in the image. First, dihydroxyacetone phosphate (or glycerone phosphate) from glycolysis is used by the cytosolic enzyme glycerol-3-phosphate dehydrogenase [NAD(+)] to synthesize sn-glycerol 3-phosphate. Second, the mitochondrial outer membrane enzyme glycerol-3-phosphate acyltransferase esterifies an acyl-group to the sn-1 position of sn-glycerol 3-phosphate to form 1-acyl-sn-glycerol 3-phosphate (lysophosphatidic acid or LPA). Third, the enzyme 1-acyl-sn-glycerol-3-phosphate acyltransferase converts LPA into phosphatidic acid (PA or 1,2-diacyl-sn-glycerol 3-phosphate) by esterifying an acyl-group to the sn-2 position of the glycerol backbone. PA is then transferred to the inner mitochondrial membrane to continue cardiolipin synthesis. Fourth, magnesium-dependent phosphatidate cytidylyltransferase catalyzes the conversion of PA into CDP-diacylglycerol. Fifth, CDP-diacylglycerol--glycerol-3-phosphate 3-phosphatidyltransferase synthesizes phosphatidylglycerophosphate (PGP). Sixth, phosphatidylglycerophosphatase and protein-tyrosine phosphatase dephosphorylates PGP to form phosphatidylglycerol (PG). Last, cardiolipin synthase catalyzes the synthesis of cardiolipin by transferring a phosphatidyl group from a second CDP-diacylglycerol to PG. It requires a divalent metal cation cofactor.

Reactions:
1. NADH + Dihydroxyacetone phosphate + Hydrogen Ion => NAD + Glycerol 3-phosphate; catalyst: Glycerol-3-phosphate dehydrogenase [NAD(+)], cytoplasmic (GPD1)
2. Palmityl-CoA + Glycerol 3-phosphate => Coenzyme A + LPA(16:0/0:0); catalyst: Dihydroxyacetone phosphate acyltransferase (GNPAT)
3. LPA(16:0/0:0) + cis-Vaccenoyl-CoA => Coenzyme A + PA(16:0/18:1(11Z)); catalyst: 1-acyl-sn-glycerol-3-phosphate acyltransferase delta (AGPAT4)
4. Transport: PA(16:0/18:1(11Z)) [Mitochondrial Outer Membrane] => PA(16:0/18:1(11Z)) [Mitochondrial Inner Membrane]
5. Cytidine triphosphate + PA(16:0/18:1(11Z)) => CDP-DG(16:0/18:1(11Z)) + Pyrophosphate; catalyst: Phosphatidate cytidylyltransferase 2 (CDS2); EC 2.7.7.41
6. CDP-DG(16:0/18:1(11Z)) + Glycerol 3-phosphate => Cytidine monophosphate + PGP(16:0/18:1(11Z)); catalyst: CDP-diacylglycerol--glycerol-3-phosphate 3-phosphatidyltransferase, mitochondrial (PGS1); EC 2.7.8.5
7. Water + PGP(16:0/18:1(11Z)) => PG(16:0/18:1(11Z)) + Phosphate; catalyst: Protein tyrosine phosphatase, mitochondrial 1 (PTPMT1)
8. PG(16:0/18:1(11Z)) + CDP-DG(18:0/18:1(11Z)) => Cytidine monophosphate + CL(16:0/18:1(11Z)/18:0/18:1(11Z)); catalyst: CRLS1 protein (CRLS1)

Linked pathways:
Glycolysis via Dihydroxyacetone phosphate

Proteins:
Glycerol-3-phosphate dehydrogenase [NAD(+)], cytoplasmic (GPD1, Q5EA88); Phosphatidate cytidylyltransferase 2 (CDS2, A0JNC1); Dihydroxyacetone phosphate acyltransferase (GNPAT, A4IF87); CDP-diacylglycerol--glycerol-3-phosphate 3-phosphatidyltransferase, mitochondrial (PGS1, Q2KJ28); CRLS1 protein (CRLS1, A5PJS7); Protein tyrosine phosphatase, mitochondrial 1 (PTPMT1, Q2NKZ7); 1-acyl-sn-glycerol-3-phosphate acyltransferase delta (AGPAT4, Q5E9R2)

Metabolites:
CDP-DG(16:0/18:1(11Z)); CDP-DG(18:0/18:1(11Z)); CL(16:0/18:1(11Z)/18:0/18:1(11Z)); Coenzyme A; Cytidine monophosphate; Cytidine triphosphate; Dihydroxyacetone phosphate; Glycerol 3-phosphate; Hydrogen Ion; LPA(16:0/0:0); NAD; NADH; PA(16:0/18:1(11Z)); PG(16:0/18:1(11Z)); PGP(16:0/18:1(11Z)); Palmityl-CoA; Phosphate; Pyrophosphate; Water; cis-Vaccenoyl-CoA

References:
PMID 22409430, PMID 16305752, PMID 19393038